One subsystem of L_lactis_310 (DriesClose/Validation-PaRMMoSaHN), a genome-scale metabolic model of an organism or community that the file does not name: 5 reactions and 2 genes.

1. 3-aminopropanal:NAD+ oxidoreductase, EC 1.2.1.3, 1.1.1.70
   2 H+ + NADH + beta-Alanine <=> H2O + NAD + 3-Aminopropanal  (cytosol)
   Genes: MAHDIM_12250

2. putrescine:2-oxoglutarate aminotransferase, EC 2.6.1.82
   2-Oxoglutarate + Putrescine => L-Glutamate + 4-Aminobutanal  (cytosol)
   Genes: MAHDIM_04745

3. 5-Aminopentanoate:2-oxoglutarate aminotransferase, EC 2.6.1.48
   2-Oxoglutarate + 5-Aminopentanoate <=> L-Glutamate + 5-Oxopentanoate  (cytosol)
   Genes: MAHDIM_04745

4. 4-aminobutanal:NAD+ 1-oxidoreductase, EC 1.2.1.3, 1.1.1.70
   H2O + NAD + 4-Aminobutanal => 2 H+ + NADH + GABA  (cytosol)
   Genes: MAHDIM_12250

5. rxn05118, EC 2.6.1.82
   4-Aminobutanal <=> H2O + 1-Pyrroline  (cytosol)
   Genes: MAHDIM_04745

Genes: MAHDIM_12250, MAHDIM_04745

Subsystem: L-lysine degradation X